One subsystem of AGORA2 Bacillus subtilis subsp subtilis str NCIB 3610, a genome-scale metabolic model of Bacillus subtilis subsp subtilis str NCIB 3610, version 2.01: 23 reactions and 25 genes.

1. aspartate kinase, irreversible
   L-aspartate + ATP → 4-Phospho-L-aspartate + ADP  (cytosol)
   Genes: 535026.3.1812.peg or 535026.3.3035.peg or 535026.3.408.peg

2. aspartate-semialdehyde dehydrogenase, EC 1.2.1.11
   L-Aspartate 4-semialdehyde + NADP+ + phosphate ⇌ 4-Phospho-L-aspartate + H+ + NADPH  (cytosol)
   Genes: 535026.3.1811_2.peg
   MetaNetX MNXR832

3. betaine-aldehyde dehydrogenase, EC 1.2.1.8
   betaine aldehyde + H2O + NAD+ → glycine betaine + 2 H+ + NADH  (cytosol)
   Genes: BS3610_RS17670
   Rhea 15308; KEGG R02565; MetaNetX MNXR96237

4. betaine-aldehyde dehydrogenase, EC 1.2.1.8
   betaine aldehyde + H2O + NADP+ → glycine betaine + 2 H+ + NADPH  (cytosol)
   Genes: BS3610_RS17670
   Rhea 30070; KEGG R02566; MetaNetX MNXR96238

5. homoserine dehydrogenase (NADH), EC 1.1.1.3
   L-homoserine + NAD+ ⇌ L-Aspartate 4-semialdehyde + H+ + NADH  (cytosol)
   Genes: 535026.3.3440.peg
   MetaNetX MNXR3044

6. homoserine dehydrogenase (NADPH), EC 1.1.1.3
   L-homoserine + NADP+ ⇌ L-Aspartate 4-semialdehyde + H+ + NADPH  (cytosol)
   Genes: 535026.3.3440.peg
   MetaNetX MNXR3045

7. homoserine kinase, EC 2.7.1.39
   ATP + L-homoserine → ADP + H+ + O-phosphonato-L-homoserine(2-)  (cytosol)
   Genes: 535026.3.3438_6.peg or 535026.3.723_6.peg
   Rhea 13988; KEGG R01771; MetaNetX MNXR100737

8. Threonine Synthase, EC 4.2.3.1
   H2O + O-phosphonato-L-homoserine(2-) → phosphate + L-threonine  (cytosol)
   Genes: 535026.3.3439.peg
   KEGG R01466; MetaNetX MNXR104846

9. L-threonine dehydrogenase, EC 1.1.1.103
   NAD+ + L-threonine → L-2-amino-3-oxobutanoic acid + H+ + NADH  (cytosol)
   Genes: 535026.3.1836.peg
   MetaNetX MNXR69968

10. glycine C-acetyltransferase, EC 2.3.1.29
   Acetyl-CoA + Glycine ⇌ L-2-amino-3-oxobutanoic acid + CoA  (cytosol)
   Genes: 535026.3.1837_4.peg
   MetaNetX MNXR69171

11. L-Threonine Deaminase, EC 4.3.1.19
   L-threonine → 2-Oxobutanoate + Ammonium  (cytosol)
   Genes: 535026.3.2324_3.peg
   KEGG R00996; MetaNetX MNXR104714

12. 3-Phospho-D-glycerateNAD+ 2-oxidoreductase, EC 1.1.1.95
   3-Phospho-D-glycerate + NAD+ ⇌ 3-phosphonatooxypyruvate(3-) + H+ + NADH  (cytosol)
   Genes: 535026.3.2462.peg
   MetaNetX MNXR4184

13. Phosphoserine Transaminase, EC 2.6.1.52
   3-phosphonatooxypyruvate(3-) + L-glutamate → 2-Oxoglutarate + O-Phospho-L-serine  (cytosol)
   Genes: 535026.3.1072_2.peg
   Rhea 14332; KEGG R04173; MetaNetX MNXR103225

14. Phosphoserine Phosphatase (L-Serine), EC 3.1.3.3
   H2O + O-Phospho-L-serine → phosphate + L-serine  (cytosol)
   Genes: 535026.3.511_9.peg
   Rhea 21211; KEGG R00582; MetaNetX MNXR103260

15. glycine hydroxymethyltransferase
   L-serine + 5,6,7,8-Tetrahydrofolate → Glycine + H2O + 5,10-Methylenetetrahydrofolate  (cytosol)
   Genes: 535026.3.3938.peg

16. glycine-cleavage complex, EC 1.4.4.2
   Glycine + H+ + Lipoylprotein → S-Aminomethyldihydrolipoylprotein + CO2  (cytosol)
   Genes: BS3610_RS14170 or BS3610_RS14175
   MetaNetX MNXR55549

17. glycine cleavage complex, EC 2.1.2.10
   S-Aminomethyldihydrolipoylprotein + 5,6,7,8-Tetrahydrofolate → Dihydrolipolprotein + 5,10-Methylenetetrahydrofolate + Ammonium  (cytosol)
   Genes: BS3610_RS18580 and BS3610_RS14180
   MetaNetX MNXR82977

18. glycine-cleavage complex, EC 1.8.1.4
   Dihydrolipolprotein + NAD+ → H+ + Lipoylprotein + NADH  (cytosol)
   Genes: (unknown gene and BS3610_RS18580) or (BS3610_RS14170 and BS3610_RS18580 and BS3610_RS14175)
   MetaNetX MNXR2572

19. serine-pyruvate aminotransferase, EC 2.6.1.51
   Pyruvate + L-serine ⇌ L-alanine + 3-hydroxypyruvate  (cytosol)
   Genes: BS3610_RS18430 and BS3610_RS18430
   KEGG R00585; MetaNetX MNXR104504

20. glycerate dehydrogenase, EC 1.1.1.29
   H+ + 3-hydroxypyruvate + NADH ⇌ D-glycerate + NAD+  (cytosol)
   Genes: BS3610_RS10970 or BS3610_RS19560
   MetaNetX MNXR2769

21. Glycerate dehydrogenase (NADP), EC 1.1.1.79, 1.1.1.81
   H+ + 3-hydroxypyruvate + NADPH ⇌ D-glycerate + NADP+  (cytosol)
   Genes: BS3610_RS10970 or BS3610_RS19560
   MetaNetX MNXR3016

22. phosphoserine phosphatase (d_Serine), EC 3.1.3.3
   H2O + D-O-Phosphoserine → phosphate + D-serine  (cytosol)
   Genes: BS3610_RS03435
   MetaNetX MNXR4485

23. d_Serine deaminase, EC 4.3.1.18
   D-serine → Ammonium + Pyruvate  (cytosol)
   Genes: BS3610_RS13755
   MetaNetX MNXR84189

Subsystem: Glycine, serine, alanine, and threonine metabolism